Xylan Metabolism in Marvinbryantia formatexigens DSM 14469
Subsystem of EMBL GEMs Marvinbryantia formatexigens DSM 14469, a genome-scale metabolic model of Marvinbryantia formatexigens DSM 14469. It holds 4 reactions and 2 genes.
The model file names no subsystems; reactions are grouped by the subsystem or pathway that their identifiers have in BiGG, VMH, KEGG or MetaCyc, so a group may be only a fragment of its pathway.

1. Alpha-glucuronidase, de-branching xylan
   H2O + Xylan (4 backbone units, 1 glcur side chain) <=> D-Glucuronate + Xylotetraose  (cytosol)

2. Exo-xylosidase
   3 H2O + Xylotetraose <=> 4 D-Xylose  (cytosol)
   Genes: WP_006860132.1 or WP_006861527.1

3. Exo-xylosidase
   2 H2O + Xylotriose <=> 3 D-Xylose  (cytosol)
   Genes: WP_006860132.1 or WP_006861527.1

4. Exo-xylosidase
   H2O + Xylobiose <=> 2 D-Xylose  (cytosol)
   Genes: WP_006860132.1 or WP_006861527.1

Genes: WP_006860132.1, WP_006861527.1